One subsystem of agita_genomic (mishakula-group/Dechloromonas_agitata_GSM), a genome-scale metabolic model of an organism or community that the file does not name: 3 reactions and 3 genes.

1. Tryptamine:oxygen oxidoreductase(deaminating), EC 1.4.3.4, 1.4.3.9
   H2O-c0 + O2-c0 + Tryptamine-c0 => H2O2-c0 + NH3-c0 + Indoleacetaldehyde-c0  (cytosol)
   Genes: NZ_KI912532_1_389072_387834

2. p-cumic alcohol:NAD+ oxidoreductase, EC 1.2.1.8
   H2O-c0 + NAD-c0 + Betaine aldehyde-c0 => 2 H+-c0 + NADH-c0 + BET-c0  (cytosol)
   Genes: NZ_KI912532_1_1338042_1336603 or NZ_KI912532_1_1972421_1970919 Closed in the default model.

3. p-Cumic alcohol:NADP+ oxidoreductase, EC 1.2.1.8
   H2O-c0 + NADP-c0 + Betaine aldehyde-c0 <=> 2 H+-c0 + NADPH-c0 + BET-c0  (cytosol)
   Genes: NZ_KI912532_1_1338042_1336603 or NZ_KI912532_1_1972421_1970919

Subsystem: beta-alanine biosynthesis I